Path2Models BMID000000140340: Pyrimidine metabolism
Organism: Apple proliferation phytoplasma
40 reactions and 36 genes.
The model assigns no subsystems; reactions are grouped by the KEGG pathway of their KEGG reaction, so a group may be only a fragment of its pathway. Arrows are two-way because the pipeline did not curate directions.

reaction | equation | compartment | EC | gene rule | PMID
2'-Deoxyuridine 5'-diphosphate:oxidized-thioredoxin 2'-oxidoreductase | thioredoxin + UDP <-> thioredoxin disulfide + H2O + dUDP | intracellular | 1.17.4.1 | ATP_00186 or ATP_00187 or MetaCyc_GC0T_193_MONOMER or MetaCyc_GC0T_192_MONOMER | -
ATP:dUMP phosphotransferase | dUDP + ADP <-> dUMP + ATP | intracellular | 2.7.4.14, 2.7.4.22, 2.7.4.25, 2.7.4.4, 2.7.4.9, 2.7.4.- | ATP_00373 or ATP_00403 | -
dUTP nucleotidohydrolase | H2O + dUTP(3-) <-> H(+) + diphosphate(3-) + dUMP | intracellular | 3.6.1.19, 3.6.1.23 | ATP_00231 or MetaCyc_GC0T_252_MONOMER | -
ATP:deoxyuridine 5'-phosphotransferase | H(+) + dUMP + ADP <-> ATP + 2'-deoxyuridine | intracellular | 2.7.1.21, 2.7.1.76 | ATP_00140 or MetaCyc_GC0T_142_MONOMER | -
deoxyuridine:orthophosphate 2-deoxy-D-ribosyltransferase | 2'-deoxyuridine + phosphate <-> uracil + 2-deoxy-alpha-D-ribose 1-phosphate(2-) | intracellular | 2.4.2.1, 2.4.2.2, 2.4.2.23, 2.4.2.4 | - | -
thymidine:phosphate deoxy-alpha-D-ribosyltransferase | thymidine + phosphate <-> thymine + 2-deoxy-alpha-D-ribose 1-phosphate(2-) | intracellular | 2.4.2.2, 2.4.2.4 | - | -
Uridine:phosphate alpha-D-ribosyltransferase | uridine + phosphate <-> uracil + alpha-D-ribose 1-phosphate(2-) | intracellular | 2.4.2.2, 2.4.2.3 | - | -
UMP:diphosphate phospho-alpha-D-ribosyltransferase | uracil + 5-phosphoribosyl diphosphate <-> diphosphate(3-) + UMP(2-) | intracellular | 2.4.2.9 | - | -
UTP:RNA uridylyltransferase | diphosphate(3-) + A 3'-phosphopolynucleotide <-> UTP (3-) + A 3'-phosphopolynucleotide | intracellular | 2.7.7.48, 2.7.7.52, 2.7.7.6 | ATP_00046 or ATP_00367 or ATP_00390 or ATP_00391 or ATP_00448 | -
polyribonucleotide:phosphate uridylyltransferase | UDP + A 3'-phosphopolynucleotide <-> A 3'-phosphopolynucleotide + phosphate | intracellular | 2.7.7.8 | ATP_00381 | -
CTP:RNA cytidylyltransferase (DNA-directed) | A 3'-phosphopolynucleotide + CTP(3-) <-> diphosphate(3-) + A 3'-phosphopolynucleotide | intracellular | 2.7.7.48, 2.7.7.6 | ATP_00046 or ATP_00367 or ATP_00390 or ATP_00391 or ATP_00448 | -
polyribonucleotide:phosphate cytidylyltransferase | CDP + A 3'-phosphopolynucleotide <-> A 3'-phosphopolynucleotide + phosphate | intracellular | 2.7.7.8 | ATP_00381 | -
Deoxycytidine triphosphate:DNA deoxynucleotidyltransferase (DNA-directed) | diphosphate(3-) + DNA <-> dCTP(3-) + DNA | intracellular | 2.7.7.7 | ATP_00043 or ATP_00072 or ATP_00081 or ATP_00097 or ATP_00194 or ATP_00254 or ATP_00374 or ATP_00422 | -
dCTP aminohydrolase | H(+) + H2O + dCTP(3-) <-> NH4(+) + dUTP(3-) | intracellular | 3.5.4.13, 3.5.4.14 | MetaCyc_GC0T_252_MONOMER | -
ATP:dUDP phosphotransferase | H(+) + ATP + dUDP <-> dUTP(3-) + ADP | intracellular | 2.7.4.6 | - | -
UTP:ammonia ligase (ADP-forming) | 2 H(+) + CTP(3-) + ADP + phosphate <-> UTP (3-) + NH4(+) + ATP | intracellular | 6.3.4.2 | ATP_00049 | -
Cytidine aminohydrolase | H(+) + H2O + cytidine <-> NH4(+) + uridine | intracellular | 3.5.4.5 | - | -
Cytosine aminohydrolase | H(+) + H2O + cytosine <-> NH4(+) + uracil | intracellular | 3.5.4.1 | MetaCyc_GC0T_141_MONOMER | -
Deoxycytidine aminohydrolase | H(+) + H2O + 2'-deoxycytidine <-> NH4(+) + 2'-deoxyuridine | intracellular | 3.5.4.14, 3.5.4.5 | - | -
uracil hydro-lyase (adding D-ribose 5-phosphate;pseudouridine-5'-phosphate-forming) | H2O + pseudouridine 5'-phosphate(2-) <-> uracil + D-ribose 5-phosphate | intracellular | 3.2.-.-, 4.2.1.70 | MetaCyc_GC0T_295_MONOMER | -
GTP:uridine 5'-phosphotransferase | H(+) + uridine + GTP <-> H(+) + GDP(2-) + UMP(2-) | intracellular | 2.7.1.48 | - | -
GTP:cytidine 5'-phosphotransferase | H(+) + cytidine + GTP <-> H(+) + GDP(2-) + CMP | intracellular | 2.7.1.-, 2.7.1.48 | - | -
ATP:UMP phosphotransferase | UDP + ADP <-> ATP + UMP(2-) | intracellular | 2.7.4.14, 2.7.4.22, 2.7.4.25, 2.7.4.4 | ATP_00234 or ATP_00122 or MetaCyc_GC0T_255_MONOMER or MetaCyc_GC0T_124_MONOMER | -
ATP:uridine 5'-phosphotransferase | H(+) + ADP + UMP(2-) <-> uridine + ATP | intracellular | 2.7.1.48 | - | -
UTP:L-glutamine amido-ligase (ADP-forming) | 2 H(+) + CTP(3-) + ADP + L-glutamate + phosphate <-> UTP (3-) + H2O + ATP + L-glutamine zwitterion | intracellular | 6.3.4.2 | ATP_00049 or MetaCyc_GC0T_49_MONOMER | -
ATP:UDP phosphotransferase | H(+) + UDP + ATP <-> UTP (3-) + ADP | intracellular | 2.7.4.6 | - | -
ATP:dCDP phosphotransferase | H(+) + ATP + dCDP <-> dCTP(3-) + ADP | intracellular | 2.7.4.6 | - | -
deoxythymidine triphosphate:DNA deoxynucleotidyltransferase (DNA-directed) | diphosphate(3-) + DNA <-> dTTP(3-) + DNA | intracellular | 2.7.7.7 | ATP_00043 or ATP_00072 or ATP_00081 or ATP_00097 or ATP_00194 or ATP_00254 or ATP_00374 or ATP_00422 | -
ATP:dTDP phosphotransferase | H(+) + dTDP + ATP <-> dTTP(3-) + ADP | intracellular | 2.7.4.6 | - | -
5,10-Methylenetetrahydrofolate:dUMP C-methyltransferase | (6R)-5,10-methylenetetrahydrofolate + dUMP <-> dTMP + dihydrofolate(2-) | intracellular | 2.1.1.45 | ATP_00320 or MetaCyc_GC0T_347_MONOMER | -
ATP:dTMP phosphotransferase | dTDP + ADP <-> dTMP + ATP | intracellular | 2.7.4.12, 2.7.4.9 | ATP_00373 or ATP_00403 or MetaCyc_GC0T_400_MONOMER or MetaCyc_GC0T_438_MONOMER | -
ATP:thymidine 5'-phosphotransferase | H(+) + dTMP + ADP <-> ATP + thymidine | intracellular | 2.7.1.21 | ATP_00140 or MetaCyc_GC0T_142_MONOMER | -
2'-Deoxycytidine diphosphate:oxidized-thioredoxin 2'-oxidoreductase | thioredoxin + CDP <-> thioredoxin disulfide + H2O + dCDP | intracellular | 1.17.4.1 | ATP_00186 or ATP_00187 or MetaCyc_GC0T_193_MONOMER | -
ATP:dCMP phosphotransferase | dCDP + ADP <-> dCMP(2-) + ATP | intracellular | 2.7.4.14, 2.7.4.25, 2.7.4.- | ATP_00122 or MetaCyc_GC0T_124_MONOMER | -
dCDP nucleotidohydrolase | H2O + dCDP <-> H(+) + dCMP(2-) + phosphate | intracellular | 3.6.1.12, 3.6.1.15, 3.6.1.19, 3.6.1.6, 3.6.1.9 | ATP_00122 | -
ATP:pseudouridine 5'-phosphotransferase | H(+) + pseudouridine 5'-phosphate(2-) + ADP <-> ATP + pseudouridine | intracellular | 2.7.1.83 | - | -
ATP:cytidine 5'-phosphotransferase | H(+) + CMP + ADP <-> ATP + cytidine | intracellular | 2.7.1.-, 2.7.1.48, 2.7.1.76 | - | -
ATP:CMP phosphotransferase | CDP + ADP <-> ATP + CMP | intracellular | 2.7.4.14, 2.7.4.25, 2.7.4.3 | ATP_00122 or MetaCyc_GC0T_124_MONOMER | -
ATP:CDP phosphotransferase | H(+) + CDP + ATP <-> CTP(3-) + ADP | intracellular | 2.7.4.3, 2.7.4.6 | - | -
CTP phosphohydrolase | H2O + CTP(3-) <-> H(+) + CDP + phosphate | intracellular | 3.1.3.2, 3.1.3.8, 3.1.4.16, 3.1.4.37, 3.6.1.15, 3.6.1.28, 3.6.1.3, 3.6.1.5, 3.6.1.6, 3.6.1.9, 3.6.3.44, 3.6.4.1, 3.6.4.12, 3.6.4.13, 3.6.4.2, 3.6.4.8, 3.6.4.9 | - | -